Pathway: Degradation of aromatic compounds - Thermothelomyces thermophilus
KEGG pathway mtm01220
Organism: Thermothelomyces thermophilus (Eukaryotes > Fungi > Ascomycetes > Sordariomycetes)
Genes are placed on KEGG's reference pathway by orthology. The organism may not use every step.
Class: Pathway map

Reactions
  Benzoate => 4-Hydroxybenzoate. Benzoate + [Reduced NADPH---hemoprotein reductase] + Oxygen <=> 4-Hydroxybenzoate + [Oxidized NADPH---hemoprotein reductase] + H2O (R01295, EC 1.14.14.92). Catalysed by benzoate 4-monooxygenase: MYCTH_2301715.
  6-Hydroxyhexanoic acid => Adipate semialdehyde. 6-Hydroxyhexanoic acid + NADP+ <=> Adipate semialdehyde + NADPH + H+ (R05231, EC 1.1.1.2). Catalysed by alcohol dehydrogenase (NADP+): MYCTH_112014, MYCTH_84302.
  1-Hydroxymethylnaphthalene => 1-Naphthaldehyde. 1-Hydroxymethylnaphthalene + NAD+ <=> 1-Naphthaldehyde + NADH + H+ (R06917, EC 1.1.1.1). Catalysed by S-(hydroxymethyl)glutathione dehydrogenase / alcohol dehydrogenase: MYCTH_2300520.
  (2-Naphthyl)methanol => 2-Naphthaldehyde. (2-Naphthyl)methanol + NAD+ <=> 2-Naphthaldehyde + NADH + H+ (R06927, EC 1.1.1.1). Catalysed by S-(hydroxymethyl)glutathione dehydrogenase / alcohol dehydrogenase: MYCTH_2300520.
